One subsystem of SRR9219875.asm1 (Gibbons-Lab/2021_microbiome_course_data), a genome-scale metabolic model of an organism or community that the file does not name: 23 reactions and 13 genes.
The model file names no subsystems; reactions are grouped by the subsystem or pathway that their identifiers have in BiGG, VMH, KEGG or MetaCyc, so a group may be only a fragment of its pathway.

- Acetyl-CoA + L-Homoserine -> O Acetyl L homoserine + CoA in the cytosol. Homoserine O trans acetylase (EC 2.3.1.31), encoded by k141_31_75 or k141_57_90.
- O Acetyl L homoserine + Methanethiol -> Acetate + H+ + L-Methionine in the cytosol. O acetylhomoserine  thiol  lyase (EC 2.5.1.49), encoded by k141_31_75 or (k141_14_18 and k141_56_52).
- Acetate + H+ + L-Homocysteine + Sulfite + Oxidized thioredoxin -> O Acetyl L homoserine + Reduced thioredoxin + Thiosulfate in the cytosol. HCYSS2, encoded by k141_31_75.
- O Acetyl L homoserine + Hydrogen sulfide -> Acetate + H+ + L-Homocysteine in the cytosol. O acetylhomoserine  thiol  lyase (EC 2.5.1.49), encoded by k141_14_18 or k141_31_75.
- O Acetyl L homoserine + L-Cysteine <-> Acetate + L-Cystathionine + H+ in the cytosol. Metb1 (rev) (EC 2.5.1.48), encoded by k141_14_18.
- L-Cystathionine + H2O -> 2-Oxobutanoate + L-Cysteine + Ammonium in the cytosol. Cystathionine g lyase (EC 4.4.1.1), encoded by k141_14_18 or k141_31_75.
- L-Cysteine + O-Succinyl-L-homoserine -> L-Cystathionine + H+ + Succinate in the cytosol. O-succinylhomoserine lyase (L-cysteine) (EC 2.5.1.48), encoded by k141_14_18 or k141_31_75.
- L-Cystathionine + H2O -> L-Homocysteine + Ammonium + Pyruvate in the cytosol. Cystathionine b-lyase (EC 4.4.1.8), encoded by k141_14_18 or k141_31_75 or k141_45_31.
- S-Adenosyl-L-homocysteine + H2O <-> Adenosine + L-Homocysteine in the cytosol. Adenosylhomocysteinase (EC 3.3.1.1), encoded by k141_24_11.
- L-Homocysteine + L-Serine -> L-Cystathionine + H2O in the cytosol. Cystathionine beta synthase (EC 4.2.1.22), encoded by k141_44_49 or k141_56_52.
- S-Adenosyl-L-methionine + L-Homocysteine -> S-Adenosyl-L-homocysteine + H+ + L-Methionine in the cytosol. Homocysteine S-methyltransferase (EC 2.1.1.10), encoded by k141_22_9 or k141_28_3 or k141_44_49.
- S-Adenosyl-L-homocysteine + H2O -> Adenine + S-Ribosyl-L-homocysteine in the cytosol. S-adenosylhomocysteine nucleosidase (EC 3.2.2.9), encoded by k141_24_11.
- S-Ribosyl-L-homocysteine -> 4,5-dihydroxy-2,3-pentanedione + L-Homocysteine in the cytosol. S-ribosylhomocysteine cleavage enzyme (EC 4.4.1.21), encoded by k141_59_14.
- 5-Methyltetrahydrofolate + L-Homocysteine -> H+ + L-Methionine + 5,6,7,8-Tetrahydrofolate in the cytosol. Methionine synthase (EC 2.1.1.13), encoded by k141_44_49.
- ATP + H2O + L-Methionine -> S-Adenosyl-L-methionine + Phosphate + Diphosphate in the cytosol. Methionine adenosyltransferase (EC 2.5.1.6), encoded by k141_54_18.
- S-Adenosyl-L-methionine + Cytosine <-> 5-Methylcytosine + S-Adenosyl-L-homocysteine + H+ in the cytosol. Cytosine 5 methyltransferase (EC 2.1.1.37), encoded by k141_57_96.
- H2O + L-Methionine -> 2-Oxobutanoate + Methanethiol + Ammonium in the cytosol. Methionine g lyase (EC 4.4.1.11), encoded by k141_31_75.
- Hydrogen sulfide + O-Succinyl-L-homoserine <-> L-Homocysteine + Succinate + H+ in the cytosol. O succinylhomoserine lyase  H2S (EC 2.5.1.-, 2.5.1.48), encoded by k141_14_18.
- Hydrogen sulfide + O-Succinyl-L-homoserine <-> H+ + L-Homocysteine + Succinate in the cytosol. O-succinylhomoserine lyase (H2S) (EC 2.5.1.-, 2.5.1.48), encoded by k141_14_18 or k141_31_75.
- L-Methionine Sulfoxide + Reduced thioredoxin -> H2O + L-Methionine + Oxidized thioredoxin in the cytosol. L-methionine-S-oxide reductase (EC 1.8.4.13, 1.8.4.14), encoded by k141_34_14.
- L-methionine-R-sulfoxide + Reduced thioredoxin -> H2O + L-Methionine + Oxidized thioredoxin in the cytosol. L-methionine-R-sulfoxide reductase (EC 1.8.4.14), encoded by k141_34_14.
- L-Homoserine + Succinyl-CoA -> CoA + O-Succinyl-L-homoserine in the cytosol. Homoserine O-succinyltransferase (EC 2.3.1.46), encoded by k141_57_90.
- H2O + O-Succinyl-L-homoserine -> 2-Oxobutanoate + H+ + Ammonium + Succinate in the cytosol. O succinylhomoserine lyase  elimination   reversible (EC 2.5.1.48, 4.2.99.9), encoded by k141_14_18.

Genes: k141_24_11, k141_31_75, k141_14_18, k141_56_52, k141_45_31, k141_44_49, k141_57_96, k141_22_9, k141_28_3, k141_57_90, k141_54_18, k141_34_14, k141_59_14

Subsystem: Methionine Metabolism